AGORA2 Streptococcus pneumoniae CGSP14: Valine, leucine, and isoleucine metabolism
Organism: Streptococcus pneumoniae CGSP14
22 reactions and 13 genes.

- (R)-2,3-Dihydroxy-3-methylbutanoate → 3-methyl-2-oxobutanoate + Water in the cytosol. dihydroxy-acid dehydratase (2,3-dihydroxy-3-methylbutanoate) (EC 4.2.1.9), encoded by 516950.5.2244.peg. MetaNetX MNXR68691.
- 3-Carboxy-3-hydroxy-4-methylpentanoate + Coenzyme A + proton ⇌ 3-methyl-2-oxobutanoate + Acetyl-CoA + Water in the cytosol. 3-methyl-2-oxobutanoate synthase (EC 2.3.3.13, 4.1.3.12), encoded by 516950.5.1118.peg or 516950.5.1119.peg or 516950.5.1120.peg. MetaNetX MNXR3135.
- 2-Oxoglutarate + L-valine ⇌ 3-methyl-2-oxobutanoate + L-glutamate in the cytosol. Valine Transaminase (EC 2.6.1.42, 2.6.1.6), encoded by 516950.5.863_18.peg. KEGG R01214; MetaNetX MNXR96230.
- 2-Oxoglutarate + L-isoleucine ⇌ 3-methyl-2-oxopentanoate + L-glutamate in the cytosol. Isoleucine Transaminase (EC 2.6.1.42), encoded by 516950.5.863_18.peg. Rhea 24804; KEGG R02199; MetaNetX MNXR96228.
- 3-methyl-2-oxopentanoate + Coenzyme A + Nicotinamide adenine dinucleotide → 2-methylbutanoyl-CoA(4-) + Carbon dioxide + Nicotinamide adenine dinucleotide - reduced in the cytosol. 2-oxoisovalerate dehydrogenase (acylating; 3-methyl-2-oxopentanoate) (EC 1.2.1.25), no gene assigned. MetaNetX MNXR79602.
- 2-Oxoglutarate + L-leucine ⇌ 4-methyl-2-oxopentanoate + L-glutamate in the cytosol. Leucine Transaminase (EC 2.6.1.42, 2.6.1.6, 2.6.1.67), encoded by 516950.5.863_18.peg. Rhea 18324; KEGG R01090; MetaNetX MNXR96229.
- 4-methyl-2-oxopentanoate + Coenzyme A + Nicotinamide adenine dinucleotide ⇌ Carbon dioxide + Isovaleryl-CoA + Nicotinamide adenine dinucleotide - reduced in the cytosol. 2-oxoisovalerate dehydrogenase (acylating; 4-methyl-2-oxopentaoate) (EC 1.2.1.25), no gene assigned. MetaNetX MNXR3955.
- D-erythro-3-Methylmalate + Nicotinamide adenine dinucleotide → 2-Oxobutanoate + Carbon dioxide + Nicotinamide adenine dinucleotide - reduced in the cytosol. (2R,3S)-3-methylmalate:NAD+ oxidoreductase, encoded by 516950.5.1121.peg.
- 2-Oxobutanoate + Hydroxy ethyl Thiamin diphosphate ⇌ (S)-2-Aceto-2-hydroxybutanoate + Thiamine diphosphate in the cytosol. (S)-2-Aceto-2-hydroxybutanoate pyruvate-lyase (carboxylating) (EC 2.2.1.6), encoded by 516950.5.471_6.peg or 516950.5.472_7.peg. MetaNetX MNXR79679.
- (S)-2-Aceto-2-hydroxybutanoate ⇌ (R)-3-Hydroxy-3-methyl-2-oxopentanoate in the cytosol. (S)-2-Aceto-2-hydroxybutanoate isomerase (EC 1.1.1.86, 5.4.99.3), encoded by SPCG_RS02295. MetaNetX MNXR76597.
- (R)-2,3-Dihydroxy-3-methylpentanoate + Nicotinamide adenine dinucleotide phosphate ⇌ (R)-3-Hydroxy-3-methyl-2-oxopentanoate + proton + Nicotinamide adenine dinucleotide phosphate - reduced in the cytosol. (R)-2,3-Dihydroxy-3-methylpentanoate:NADP+ oxidoreductase (EC 1.1.1.86), encoded by SPCG_RS02295. MetaNetX MNXR83171.
- (S)-2-Aceto-2-hydroxybutanoate + proton + Nicotinamide adenine dinucleotide phosphate - reduced ⇌ (R)-2,3-Dihydroxy-3-methylpentanoate + Nicotinamide adenine dinucleotide phosphate in the cytosol. ketol-acid reductoisomerase (2-Acetolactate) (EC 1.1.1.86), encoded by 516950.5.473.peg.
- (R)-2,3-Dihydroxy-3-methylpentanoate → 3-methyl-2-oxopentanoate + Water in the cytosol. Dihydroxy-acid dehydratase (2,3-dihydroxy-3-methylpentanoate) (EC 4.2.1.9), encoded by 516950.5.2244.peg. MetaNetX MNXR79704.
- proton + Pyruvate + Thiamine diphosphate → Carbon dioxide + Hydroxy ethyl Thiamin diphosphate in the cytosol. pyruvatethiamin diphosphate acetaldehydetransferase (EC 2.2.1.6), encoded by SPCG_RS02285 and SPCG_RS02290. MetaNetX MNXR73600.
- (S)-2-Acetolactate + Thiamine diphosphate ⇌ Hydroxy ethyl Thiamin diphosphate + Pyruvate in the cytosol. 2-Acetolactate pyruvate-lyase (carboxylating) (EC 2.2.1.6), encoded by 516950.5.471_6.peg or 516950.5.472_7.peg. MetaNetX MNXR70454.
- 3-Carboxy-2-hydroxy-4-methylpentanoate + Nicotinamide adenine dinucleotide ⇌ 3-Carboxy-4-methyl-2-oxopentanoate + proton + Nicotinamide adenine dinucleotide - reduced in the cytosol. 3-isopropylmalate dehydrogenase (EC 1.1.1.85), encoded by 516950.5.1121.peg. MetaNetX MNXR3132.
- 3-Carboxy-4-methyl-2-oxopentanoate + proton → 4-methyl-2-oxopentanoate + Carbon dioxide in the cytosol. 2-Oxo-4-methyl-3-carboxypentanoate decarboxylation (EC 1.1.1.85), no gene assigned. MetaNetX MNXR3962.
- 3-Carboxy-2-hydroxy-4-methylpentanoate ⇌ 2-Isopropylmaleate + Water in the cytosol. 3-isopropylmalate dehydratase (EC 4.2.1.33), encoded by 516950.5.1123_16.peg. MetaNetX MNXR3134.
- 2-Isopropylmaleate + Water ⇌ 3-Carboxy-3-hydroxy-4-methylpentanoate in the cytosol. 2-isopropylmalate hydratase (EC 4.2.1.33), encoded by 516950.5.1123_16.peg. MetaNetX MNXR3133.
- (R)-2,3-Dihydroxy-3-methylbutanoate + Nicotinamide adenine dinucleotide phosphate ⇌ (S)-2-Acetolactate + proton + Nicotinamide adenine dinucleotide phosphate - reduced in the cytosol. ketol-acid reductoisomerase (2,3-dihydroxy-3-methylbutanoate) (EC 1.1.1.86), encoded by 516950.5.473.peg. MetaNetX MNXR69294.
- (S)-2-Acetolactate ⇌ 2-Oxo-3-hydroxyisovalerate in the cytosol. (S)-2-Acetolactate isomerase (EC 5.4.99.3, 1.1.1.86), encoded by 516950.5.473.peg. MetaNetX MNXR74397.
- (R)-2,3-Dihydroxy-3-methylbutanoate + Nicotinamide adenine dinucleotide phosphate ⇌ 2-Oxo-3-hydroxyisovalerate + proton + Nicotinamide adenine dinucleotide phosphate - reduced in the cytosol. ketol-acid reductoisomerase (2,3-dihydroxy-3-methylbutanoate) (EC 1.1.1.86), encoded by 516950.5.473.peg. MetaNetX MNXR74267.